Pathway: 2-Oxocarboxylic acid metabolism - Haemophilus influenzae Rd KW20 (serotype d)
KEGG pathway hin01210
Organism: Haemophilus influenzae Rd KW20 (serotype d) (Prokaryotes > Bacteria > other Gammaproteobacteria > Haemophilus)
Derived from the reference map by orthology, which does not show that the pathway is active here.
Class: Pathway map

2-Oxocarboxylic acids, also called 2-oxo acids and alpha-keto acids, are the most elementary set of metabolites that includes pyruvate (2-oxopropanoate), 2-oxobutanoate, oxaloacetate (2-oxosuccinate) and 2-oxoglutarate. This diagram illustrates the architecture of chain extension and modification reaction modules for 2-oxocarboxylic acids. The chain extension module RM001 is a tricarboxylic pathway where acetyl-CoA derived carbon is used to extend the chain length by one. The chain modification modules RM002 (including RM032) and RM033, together with a reductive amination step (RC00006 or RC00036), generate basic and branched-chain amino acids, respectively. The modification module RM030 is used in the biosynthesis of glucosinolates, a class of plant secondary metabolites, for conversion to oxime followed by addition of thio-glucose moiety. Furthermore, the chain extension from 2-oxoadipate to 2-oxosuberate is followed by coenzyme B biosynthesis in methonogenic archaea.

Valine/isoleucine biosynthesis, pyruvate => valine / 2-oxobutanoate => isoleucine (module M00019, complete in this genome):
Step 1: Pyruvate => (S)-2-Acetolactate. (S)-2-Acetolactate + CO2 <=> 2 Pyruvate (R00226, EC 2.2.1.6). Catalysed by acetolactate synthase I/II/III large subunit: HI_0737, HI_1585; acetolactate synthase I/III small subunit: HI_1584.
Step 2: (S)-2-Acetolactate <=> 3-Hydroxy-3-methyl-2-oxobutanoic acid (R05071, EC 1.1.1.86). Catalysed by ketol-acid reductoisomerase: HI_0682.
Step 3: 3-Hydroxy-3-methyl-2-oxobutanoic acid => (R)-2,3-Dihydroxy-3-methylbutanoate. (R)-2,3-Dihydroxy-3-methylbutanoate + NADP+ <=> 3-Hydroxy-3-methyl-2-oxobutanoic acid + NADPH + H+ (R04440, EC 1.1.1.86). Catalysed by ketol-acid reductoisomerase: HI_0682.
- Alternative to steps 2-3: (S)-2-Acetolactate => (R)-2,3-Dihydroxy-3-methylbutanoate. (R)-2,3-Dihydroxy-3-methylbutanoate + NADP+ <=> (S)-2-Acetolactate + NADPH + H+ (R04439, EC 1.1.1.86). Catalysed by ketol-acid reductoisomerase: HI_0682.
Step 4: (R)-2,3-Dihydroxy-3-methylbutanoate => 3-Methyl-2-oxobutanoic acid. (R)-2,3-Dihydroxy-3-methylbutanoate <=> 3-Methyl-2-oxobutanoic acid + H2O (R04441, EC 4.2.1.9). Catalysed by dihydroxy-acid dehydratase: HI_0738.
Step 5: 3-Methyl-2-oxobutanoic acid <=> L-Valine. L-Valine + 2-Oxoglutarate <=> 3-Methyl-2-oxobutanoic acid + L-Glutamate (R01214, EC 2.6.1.42). Catalysed by branched-chain amino acid aminotransferase: HI_1193.
Step 6: New starting compound: 2-Oxobutanoate => (S)-2-Aceto-2-hydroxybutanoate. Pyruvate + 2-Oxobutanoate <=> (S)-2-Aceto-2-hydroxybutanoate + CO2 (R08648, EC 2.2.1.6). Catalysed by acetolactate synthase I/II/III large subunit: HI_0737, HI_1585; acetolactate synthase I/III small subunit: HI_1584.
Step 7: (S)-2-Aceto-2-hydroxybutanoate <=> (R)-3-Hydroxy-3-methyl-2-oxopentanoate (R05069, EC 1.1.1.86). Catalysed by ketol-acid reductoisomerase: HI_0682.
Step 8: (R)-3-Hydroxy-3-methyl-2-oxopentanoate => (R)-2,3-Dihydroxy-3-methylpentanoate. (R)-2,3-Dihydroxy-3-methylpentanoate + NADP+ <=> (R)-3-Hydroxy-3-methyl-2-oxopentanoate + NADPH + H+ (R05068, EC 1.1.1.86). Catalysed by ketol-acid reductoisomerase: HI_0682.
Step 9: (R)-2,3-Dihydroxy-3-methylpentanoate => (S)-3-Methyl-2-oxopentanoic acid. (R)-2,3-Dihydroxy-3-methylpentanoate <=> (S)-3-Methyl-2-oxopentanoic acid + H2O (R05070, EC 4.2.1.9). Catalysed by dihydroxy-acid dehydratase: HI_0738.
Step 10: (S)-3-Methyl-2-oxopentanoic acid <=> L-Isoleucine. L-Isoleucine + 2-Oxoglutarate <=> (S)-3-Methyl-2-oxopentanoic acid + L-Glutamate (R02199, EC 2.6.1.42). Catalysed by branched-chain amino acid aminotransferase: HI_1193.

Leucine biosynthesis, 2-oxoisovalerate => 2-oxoisocaproate (module M00432, complete in this genome):
Step 1: 3-Methyl-2-oxobutanoic acid + Acetyl-CoA => alpha-Isopropylmalate. alpha-Isopropylmalate + CoA <=> Acetyl-CoA + 3-Methyl-2-oxobutanoic acid + H2O (R01213, EC 2.3.3.13). Catalysed by 2-isopropylmalate synthase: HI_0986.
Step 2: alpha-Isopropylmalate => (2R,3S)-3-Isopropylmalate. alpha-Isopropylmalate <=> 2-Isopropylmaleate + H2O (R03968, EC 4.2.1.33). Catalysed by 3-isopropylmalate/(R)-2-methylmalate dehydratase large subunit: HI_0988; 3-isopropylmalate/(R)-2-methylmalate dehydratase small subunit: HI_0989. Then: (2R,3S)-3-Isopropylmalate <=> 2-Isopropylmaleate + H2O (R04001, EC 4.2.1.33). Catalysed by 3-isopropylmalate/(R)-2-methylmalate dehydratase large subunit: HI_0988; 3-isopropylmalate/(R)-2-methylmalate dehydratase small subunit: HI_0989.
Step 3: (2R,3S)-3-Isopropylmalate => 4-Methyl-2-oxopentanoate. (2R,3S)-3-Isopropylmalate + NAD+ <=> (2S)-2-Isopropyl-3-oxosuccinate + NADH + H+ (R04426, EC 1.1.1.85). Catalysed by 3-isopropylmalate dehydrogenase: HI_0987. Then: 4-Methyl-2-oxopentanoate + CO2 <=> (2S)-2-Isopropyl-3-oxosuccinate (R01652). Non-enzymatic.

Isoleucine biosynthesis, pyruvate => 2-oxobutanoate (module M00535, partly present):
Step 1: Pyruvate => (R)-2-Methylmalate. Reaction R07399. No gene is listed for this step.
Step 2: (R)-2-Methylmalate => 2-Methylmaleate. (R)-2-Methylmalate <=> 2-Methylmaleate + H2O (R03896, EC 4.2.1.35). Catalysed by 3-isopropylmalate/(R)-2-methylmalate dehydratase large subunit: HI_0988; 3-isopropylmalate/(R)-2-methylmalate dehydratase small subunit: HI_0989.
Step 3: 2-Methylmaleate => D-erythro-3-Methylmalate. 2-Methylmaleate + H2O <=> D-erythro-3-Methylmalate (R03898, EC 4.2.1.35). Catalysed by 3-isopropylmalate/(R)-2-methylmalate dehydratase large subunit: HI_0988; 3-isopropylmalate/(R)-2-methylmalate dehydratase small subunit: HI_0989.
Step 4: D-erythro-3-Methylmalate => 2-Oxobutanoate. 2-Oxobutanoate + CO2 + NADH + H+ <=> D-erythro-3-Methylmalate + NAD+ (R00994, EC 1.1.1.85). Catalysed by 3-isopropylmalate dehydrogenase: HI_0987.

Further reactions:
- 4-Phospho-L-aspartate => L-Aspartate 4-semialdehyde. L-Aspartate 4-semialdehyde + Orthophosphate + NADP+ <=> 4-Phospho-L-aspartate + NADPH + H+ (R02291, EC 1.2.1.11). Catalysed by aspartate-semialdehyde dehydrogenase: HI_0646.
- L-Aspartate 4-semialdehyde => L-2,4-Diaminobutanoate. L-Glutamate + L-Aspartate 4-semialdehyde <=> 2-Oxoglutarate + L-2,4-Diaminobutanoate (R06977, EC 2.6.1.76). Catalysed by diaminobutyrate-2-oxoglutarate transaminase: HI_0949.
- 2-Oxoglutarate <=> L-Glutamate. L-Alanine + 2-Oxoglutarate <=> Pyruvate + L-Glutamate (R00258, EC 2.6.1.2). Catalysed by alanine-synthesizing transaminase: HI_0286.
- Links 2-Oxoglutarate + L-Phenylalanine and L-Glutamate + Phenylpyruvate. L-Phenylalanine + 2-Oxoglutarate <=> Phenylpyruvate + L-Glutamate (R00694, EC 2.6.1.1). Catalysed by aspartate aminotransferase: HI_1617.
- Links 2-Oxoglutarate + L-Tyrosine and L-Glutamate + 3-(4-Hydroxyphenyl)pyruvate. L-Tyrosine + 2-Oxoglutarate <=> 3-(4-Hydroxyphenyl)pyruvate + L-Glutamate (R00734, EC 2.6.1.1). Catalysed by aspartate aminotransferase: HI_1617.
- 2-Oxoglutarate => Succinyl-CoA. 2-Oxoglutarate + CoA + NAD+ <=> Succinyl-CoA + CO2 + NADH + H+ (R08549, EC 1.2.1.105). Catalysed by 2-oxoglutarate dehydrogenase E1 component: HI_1662; dihydrolipoyl dehydrogenase: HI_1231; 2-oxoglutarate dehydrogenase E2 component (dihydrolipoamide succinyltransferase): HI_1661.
- 2-Oxoadipate => Glutaryl-CoA. 2-Oxoadipate + CoA + NAD+ <=> Glutaryl-CoA + CO2 + NADH + H+ (R01933, EC 1.2.1.-). Catalysed by dihydrolipoyl dehydrogenase: HI_1231; 2-oxoglutarate dehydrogenase E2 component (dihydrolipoamide succinyltransferase): HI_1661.
- Pyruvate => Acetyl-CoA. Pyruvate + CoA + NAD+ <=> Acetyl-CoA + CO2 + NADH + H+ (R00209, EC 1.2.1.104). Catalysed by pyruvate dehydrogenase E1 component: HI_1233; dihydrolipoyl dehydrogenase: HI_1231; pyruvate dehydrogenase E2 component (dihydrolipoyllysine-residue acetyltransferase): HI_1232.
- 3-Methyl-2-oxobutanoic acid => 2-Methylpropanoyl-CoA. 3-Methyl-2-oxobutanoic acid + CoA + NAD+ <=> 2-Methylpropanoyl-CoA + CO2 + NADH + H+ (R01210, EC 1.2.1.25). Catalysed by dihydrolipoyl dehydrogenase: HI_1231.
- 2-Oxobutanoate <=> (S)-2-Aminobutanoate. (S)-2-Aminobutanoate + 2-Oxoglutarate <=> 2-Oxobutanoate + L-Glutamate (R10991, EC 2.6.1.42). Catalysed by branched-chain amino acid aminotransferase: HI_1193.
- (S)-3-Methyl-2-oxopentanoic acid => (S)-2-Methylbutanoyl-CoA. (S)-3-Methyl-2-oxopentanoic acid + CoA + NAD+ <=> (S)-2-Methylbutanoyl-CoA + CO2 + NADH + H+ (R03171, EC 1.2.1.25). Catalysed by dihydrolipoyl dehydrogenase: HI_1231.
- Oxaloacetate <=> L-Aspartate. L-Aspartate + 2-Oxoglutarate <=> Oxaloacetate + L-Glutamate (R00355, EC 2.6.1.1). Catalysed by aspartate aminotransferase: HI_1617.
- alpha-Isopropylmalate => (2R,3S)-3-Isopropylmalate. (2R,3S)-3-Isopropylmalate <=> alpha-Isopropylmalate (R10170, EC 4.2.1.33). Catalysed by 3-isopropylmalate/(R)-2-methylmalate dehydratase large subunit: HI_0988; 3-isopropylmalate/(R)-2-methylmalate dehydratase small subunit: HI_0989.
- (2R,3S)-3-Isopropylmalate => 4-Methyl-2-oxopentanoate. (2R,3S)-3-Isopropylmalate + NAD+ <=> 4-Methyl-2-oxopentanoate + CO2 + NADH + H+ (R10052, EC 1.1.1.85). Catalysed by 3-isopropylmalate dehydrogenase: HI_0987.
- 4-Methyl-2-oxopentanoate <=> L-Leucine. L-Leucine + 2-Oxoglutarate <=> 4-Methyl-2-oxopentanoate + L-Glutamate (R01090, EC 2.6.1.42). Catalysed by branched-chain amino acid aminotransferase: HI_1193.
- 4-Methyl-2-oxopentanoate => 3-Methylbutanoyl-CoA. 4-Methyl-2-oxopentanoate + CoA + NAD+ <=> 3-Methylbutanoyl-CoA + CO2 + NADH + H+ (R01651, EC 1.2.1.25). Catalysed by dihydrolipoyl dehydrogenase: HI_1231.
- 2-(2'-Methylthio)ethylmalic acid <=> 3-(2'-Methylthio)ethylmalic acid (R08620, EC 4.2.1.170). Catalysed by 3-isopropylmalate/(R)-2-methylmalate dehydratase large subunit: HI_0988.
- Links 2-Oxo-5-methylthiopentanoic acid and Homomethionine. 2-Oxo-5-methylthiopentanoic acid + L-Amino acid <=> Homomethionine + 2-Oxo acid (R08622, EC 2.6.1.-). Catalysed by branched-chain amino acid aminotransferase: HI_1193.
- 2-(3'-Methylthio)propylmalic acid <=> 3-(3'-Methylthio)propylmalic acid (R08624, EC 4.2.1.170). Catalysed by 3-isopropylmalate/(R)-2-methylmalate dehydratase large subunit: HI_0988.
- Links 2-Oxo-6-methylthiohexanoic acid and Dihomomethionine. 2-Oxo-6-methylthiohexanoic acid + L-Amino acid <=> Dihomomethionine + 2-Oxo acid (R08626, EC 2.6.1.-). Catalysed by branched-chain amino acid aminotransferase: HI_1193.
- 2-(4'-Methylthio)butylmalic acid <=> 3-(4'-Methylthio)butylmalic acid (R08628, EC 4.2.1.170). Catalysed by 3-isopropylmalate/(R)-2-methylmalate dehydratase large subunit: HI_0988.
- 2-(5'-Methylthio)pentylmalic acid <=> 3-(5'-Methylthio)pentylmalic acid (R08634, EC 4.2.1.170). Catalysed by 3-isopropylmalate/(R)-2-methylmalate dehydratase large subunit: HI_0988.
- 2-(6'-Methylthio)hexylmalic acid <=> 3-(6'-Methylthio)hexylmalic acid (R08641, EC 4.2.1.170). Catalysed by 3-isopropylmalate/(R)-2-methylmalate dehydratase large subunit: HI_0988.
- 2-(7'-Methylthio)heptylmalic acid <=> 3-(7'-Methylthio)heptylmalic acid (R08645, EC 4.2.1.170). Catalysed by 3-isopropylmalate/(R)-2-methylmalate dehydratase large subunit: HI_0988.

Modules complete in this genome:
- Valine/isoleucine biosynthesis, pyruvate => valine / 2-oxobutanoate => isoleucine (M00019)
- Citrate cycle, second carbon oxidation, 2-oxoglutarate => oxaloacetate (M00011)
- Leucine biosynthesis, 2-oxoisovalerate => 2-oxoisocaproate (M00432)
- Pyruvate oxidation, pyruvate => acetyl-CoA (M00307)
